Organism: Chlamydia trachomatis L2b/UCH-1/proctitis
Category: Metabolite Pathway / Metabolic
Propagated by homology from SMP0002056

Description
Diacetylchitobiose (also known as N,N'-diacetylchitobiose and chitobiose) is a sole source of carbon for E.coli. PTS system mannitol-specific EIICBA component facilitates the imports of diacetylchitobiose as well as the phosphorylation to diacetylchitobiose 6'-phosphate. Later on, diacetylchitobiose 6'-phosphate is hydrolyzed to N-monoacetylchitobiose 6'-phosphate, which also produce acetic acid. N-monoacetylchitobiose 6'-phosphate undergoes further hydrolyzation to form N-Acetyl-D-Glucosamine 6-Phosphate and glucosamine by monoacetylchitobiose-6-phosphate hydrolase.

Pathway: Chitobiose Degradation (SMP0469684)